Purine and Pyrimidine Biosynthesis in an organism or community that the file does not name
Subsystem of The modle of strain K12 (y1zh2/the-GEM-of-Kosakonia), a genome-scale metabolic model of an organism or community that the file does not name. It holds 28 reactions and 31 genes.
The model file names no subsystems; reactions are grouped by the subsystem or pathway that their identifiers have in BiGG, VMH, KEGG or MetaCyc, so a group may be only a fragment of its pathway.

reaction | equation | compartment | EC | gene rule | PMID
Phosphoribosylaminoimidazole carboxylase (mutase rxn) | 5-amino-1-(5-phospho-D-ribosyl)imidazole-4-carboxylate <=> 5-phosphoribosyl-5-carboxyaminoimidazole | cytosol | 5.4.99.18 | orf03198 | -
Aminoimidazole riboside kinase | Aminoimidazole-riboside + ATP => ADP + 5-amino-1-(5-phospho-D-ribosyl)imidazole + 3 H+ | cytosol | - | - | -
Phosphoribosylaminoimidazole carboxylase | 5-amino-1-(5-phospho-D-ribosyl)imidazole + ATP + Bicarbonate => 5-phosphoribosyl-5-carboxyaminoimidazole + ADP + H+ + Phosphate | cytosol | 6.3.4.18 | orf03199 | -
Aspartate carbamoyltransferase | L-Aspartate + Carbamoyl phosphate => N-Carbamoyl-L-aspartate + H+ + Phosphate | cytosol | 2.1.3.2 | orf03812 or (orf03812 and orf03813) | -
Dihydroorotase | (S)-Dihydroorotate + H2O <=> N-Carbamoyl-L-aspartate + H+ | cytosol | 3.5.2.3 | orf02715 or orf03824 | -
CTP synthase (glutamine) | ATP + L-Glutamine + H2O + UTP => ADP + CTP + L-Glutamate + 2 H+ + Phosphate | cytosol | 6.3.4.2 | orf02566 or orf03452 | -
Dihydoorotic acid dehydrogenase (quinone8) | (S)-Dihydroorotate + Ubiquinone-8 => Orotate + Ubiquinol-8 | cytosol | - | orf02808 | -
Orotate phosphoribosyltransferase | Orotidine 5'-phosphate + Diphosphate <=> Orotate + 5-Phospho-alpha-D-ribose 1-diphosphate | cytosol | 2.4.2.10 | orf00089 | -
Glutamine phosphoribosyldiphosphate amidotransferase | L-Glutamine + H2O + 5-Phospho-alpha-D-ribose 1-diphosphate => L-Glutamate + Diphosphate + 5-Phospho-beta-D-ribosylamine | cytosol | 2.4.2.14 | orf01369 | -
Phosphoribosylglycinamide synthase | ATP + Glycine + 5-Phospho-beta-D-ribosylamine => ADP + N1-(5-Phospho-D-ribosyl)glycinamide + H+ + Phosphate | cytosol | 6.3.4.13 | orf04058 | -
Phosphoribosylglycinamide formyltransferase | 10-Formyltetrahydrofolate + N1-(5-Phospho-D-ribosyl)glycinamide <=> N2-Formyl-N1-(5-phospho-D-ribosyl)glycinamide + H+ + 5,6,7,8-Tetrahydrofolate | cytosol | 2.1.2.2 | orf01181 | -
Phosphoribosylformylglycinamidine synthase | ATP + N2-Formyl-N1-(5-phospho-D-ribosyl)glycinamide + L-Glutamine + H2O => ADP + 2-(Formamido)-N1-(5-phospho-D-ribosyl)acetamidine + L-Glutamate + 2 H+ + Phosphate | cytosol | 6.3.5.3 | orf01103 | -
Phosphoribosylaminoimidazole synthase | ATP + 2-(Formamido)-N1-(5-phospho-D-ribosyl)acetamidine => ADP + 5-amino-1-(5-phospho-D-ribosyl)imidazole + H+ + Phosphate | cytosol | 6.3.3.1 | orf01182 | -
Phosphoribosylaminoimidazolecarboxamide formyltransferase | 10-Formyltetrahydrofolate + 5-Amino-1-(5-Phospho-D-ribosyl)imidazole-4-carboxamide <=> 5-Formamido-1-(5-phospho-D-ribosyl)imidazole-4-carboxamide + 5,6,7,8-Tetrahydrofolate | cytosol | 2.1.2.3 | orf04057 | -
IMP cyclohydrolase | H2O + IMP <=> 5-Formamido-1-(5-phospho-D-ribosyl)imidazole-4-carboxamide | cytosol | 2.1.2.3, 3.5.4.10 | orf04057 | -
GAR transformylase-T | ATP + Formate + N1-(5-Phospho-D-ribosyl)glycinamide => ADP + N2-Formyl-N1-(5-phospho-D-ribosyl)glycinamide + H+ + Phosphate | cytosol | 2.1.2.- | orf01837 | -
Dihydroorotic acid (menaquinone-8) | (S)-Dihydroorotate + Menaquinone 8 => Menaquinol 8 + Orotate | cytosol | - | orf02808 | -
Orotidine-5'-phosphate decarboxylase | H+ + Orotidine 5'-phosphate => CO2 + UMP | cytosol | 4.1.1.23 | orf02097 | -
Phosphoribosylaminoimidazolesuccinocarboxamide synthase | 5-amino-1-(5-phospho-D-ribosyl)imidazole-4-carboxylate + L-Aspartate + ATP => (S)-2-[5-Amino-1-(5-phospho-D-ribosyl)imidazole-4-carboxamido]succinate + ADP + H+ + Phosphate | cytosol | 6.3.2.6 | orf01193 | -
Adenylosuccinate lyase | (S)-2-[5-Amino-1-(5-phospho-D-ribosyl)imidazole-4-carboxamido]succinate <=> 5-Amino-1-(5-Phospho-D-ribosyl)imidazole-4-carboxamide + Fumarate | cytosol | 4.3.2.2 | orf02638 | -
Adenylsuccinate lyase | N6-(1,2-Dicarboxyethyl)-AMP <=> AMP + Fumarate | cytosol | 4.3.2.2 | orf02638 | -
Pseudouridine kinase | ATP + Pseudouridine => ADP + H+ + Pseudouridine 5 phosphate | cytosol | - | - | -
YUMP synthetase | Alpha-D-Ribose 5-phosphate + Uracil <=> H2O + Pseudouridine 5 phosphate | cytosol | - | orf00502 or (orf01448 and orf02083 and orf02690) | -
Adenylosuccinate synthase | L-Aspartate + GTP + IMP => N6-(1,2-Dicarboxyethyl)-AMP + GDP + 2 H+ + Phosphate | cytosol | 6.3.4.4 | orf03886 | -
GMP reductase | GMP + 2 H+ + NADPH => IMP + NADP+ + Ammonium | cytosol | 1.7.1.7 | orf03577 | -
IMP dehydrogenase | H2O + IMP + NAD+ => H+ + NADH + Xanthosine 5'-phosphate | cytosol | 1.1.1.205 | orf00880 or orf01146 | -
GMP synthase | ATP + Ammonium + Xanthosine 5'-phosphate => AMP + GMP + 2 H+ + Diphosphate | cytosol | 6.3.5.2 | orf01147 or orf01318 | -
GMP synthase | ATP + L-Glutamine + H2O + Xanthosine 5'-phosphate => AMP + L-Glutamate + GMP + 2 H+ + Diphosphate | cytosol | 6.3.5.2 | orf00536 or orf01147 or orf01318 | -

Genes: orf02638, orf03886, orf04057, orf03199, orf03198, orf03812, orf03813, orf02566, orf03452, orf02808, orf02715, orf03824, orf01181, orf01837, orf01369, orf03577, orf01147, orf01318, orf00536, orf00880, orf01146, orf02097, orf00089, orf04058, orf01182, orf01193, orf01103, orf00502, orf01448, orf02083, orf02690